Alternate Carbon Metabolism in Obesumbacterium proteus
Subsystem of KBase model GCF_001586165.1, a genome-scale metabolic model of Obesumbacterium proteus. It holds 8 reactions and 8 genes.
The model file names no subsystems; reactions are grouped by the subsystem or pathway that their identifiers have in BiGG, VMH, KEGG or MetaCyc, so a group may be only a fragment of its pathway.

- H2O + LACT <-> D-Glucose + Galactose in the cytosol. Lactose galactohydrolase (EC 3.2.1.108, 3.2.1.23), encoded by DSM2777_RS12430. KEGG R06114.
- Maltose + Maltohexaose <-> D-Glucose + Maltoheptaose in the cytosol. Amylomaltase (maltohexaose) (EC 2.4.1.25), encoded by DSM2777_RS04695.
- Phosphate + Maltoheptaose <-> Glucose-1-phosphate + Maltohexaose in the cytosol. Maltodextrin phosphorylase (maltoheptaose), encoded by DSM2777_RS04700.
- Phosphate + Maltopentaose <-> Glucose-1-phosphate + Maltotetraose in the cytosol. Maltodextrin phosphorylase (maltopentaose), encoded by DSM2777_RS04700.
- Phosphate + Maltohexaose <-> Glucose-1-phosphate + Maltopentaose in the cytosol. Maltodextrin phosphorylase (maltohexaose), encoded by DSM2777_RS04700.
- Acetyl-CoA + Maltose -> CoA + Acetyl-maltose in the cytosol. Acetyl-CoA:maltose O-acetyltransferase (EC 2.3.1.79), encoded by DSM2777_RS12625. KEGG R06251.
- NAD + D-mannitol-1-phosphate <-> NADH + H+ + D-fructose-6-phosphate in the cytosol. D-Mannitol-1-phosphate:NAD+ 5-oxidoreductase (EC 1.1.1.17), encoded by DSM2777_RS02775. KEGG R00758.
- H2O + Arbutin-6P <-> D-glucose-6-phosphate + Quinol in the cytosol. Arbutin 6-phosphate glucohydrolase (EC 3.2.1.86), encoded by DSM2777_RS17990 and DSM2777_RS05570 and DSM2777_RS04950.